# Nucleotide metabolism - Desulfomicrobium orale
KEGG pathway doa01232
Organism: Desulfomicrobium orale (Prokaryotes > Bacteria > Thermodesulfobacteriota > Desulfomicrobium)
Projected from a reference pathway through KEGG orthologs, so not all of it need apply to this organism.
Class: Pathway map

[Guanine ribonucleotide biosynthesis, IMP => GDP,GTP (module M00050, complete in this genome)]
1) IMP => Xanthosine 5'-phosphate. IMP + NAD+ + H2O <=> Xanthosine 5'-phosphate + NADH + H+ (R01130, EC 1.1.1.205). Catalysed by IMP dehydrogenase: AXF15_12700.
2) Xanthosine 5'-phosphate => GMP. ATP + Xanthosine 5'-phosphate + Ammonia <=> AMP + Diphosphate + GMP (R01230, EC 6.3.5.2). Catalysed by GMP synthase (glutamine-hydrolysing): guaA (AXF15_12695). Alternatively: ATP + Xanthosine 5'-phosphate + L-Glutamine + H2O <=> AMP + Diphosphate + GMP + L-Glutamate (R01231, EC 6.3.5.2). Catalysed by GMP synthase (glutamine-hydrolysing): guaA.
3) GMP <=> GDP. ATP + GMP <=> ADP + GDP (R00332, EC 2.7.4.8). Catalysed by guanylate kinase: AXF15_13065.
4) GDP <=> GTP. ATP + GDP <=> ADP + GTP (R00330, EC 2.7.4.6). Catalysed by nucleoside-diphosphate kinase: AXF15_03720.

[Adenine ribonucleotide biosynthesis, IMP => ADP,ATP (module M00049, complete in this genome)]
1) IMP => N6-(1,2-Dicarboxyethyl)-AMP. GTP + IMP + L-Aspartate <=> GDP + Orthophosphate + N6-(1,2-Dicarboxyethyl)-AMP (R01135, EC 6.3.4.4). Catalysed by adenylosuccinate synthase: AXF15_03055.
2) N6-(1,2-Dicarboxyethyl)-AMP => AMP. N6-(1,2-Dicarboxyethyl)-AMP <=> Fumarate + AMP (R01083, EC 4.3.2.2). Catalysed by adenylosuccinate lyase: AXF15_05325.
3) AMP <=> ADP. ATP + AMP <=> 2 ADP (R00127, EC 2.7.4.3). Catalysed by adenylate kinase: AXF15_09650.
4) ADP <=> ATP. ATP + NDP <=> ADP + Nucleoside triphosphate (R00331, EC 2.7.4.6). Catalysed by nucleoside-diphosphate kinase: AXF15_03720.

[Deoxyribonucleotide biosynthesis, ADP/GDP/CDP/UDP => dATP/dGTP/dCTP/dUTP (module M00053, partly present)]
1) ADP => dADP. dADP + Thioredoxin disulfide + H2O <=> Thioredoxin + ADP (R02017, EC 1.17.4.1). Catalysed by ribonucleoside-diphosphate reductase alpha chain: AXF15_04420.
2) dADP <=> dATP. ATP + dADP <=> ADP + dATP (R01137, EC 2.7.4.6). Catalysed by nucleoside-diphosphate kinase: AXF15_03720.
3) New starting compound: GDP => dGDP. dGDP + Thioredoxin disulfide + H2O <=> GDP + Thioredoxin (R02019, EC 1.17.4.1). Catalysed by ribonucleoside-diphosphate reductase alpha chain: AXF15_04420.
4) dGDP <=> dGTP. ATP + dGDP <=> ADP + dGTP (R01857, EC 2.7.4.6). Catalysed by nucleoside-diphosphate kinase: AXF15_03720.
5) New starting compound: CDP => dCDP. dCDP + Thioredoxin disulfide + H2O <=> Thioredoxin + CDP (R02024, EC 1.17.4.1). Catalysed by ribonucleoside-diphosphate reductase alpha chain: AXF15_04420.
6) dCDP <=> dCTP. ATP + dCDP <=> ADP + dCTP (R02326, EC 2.7.4.6). Catalysed by nucleoside-diphosphate kinase: AXF15_03720.
7) New starting compound: UDP <=> dUDP. dUDP + Thioredoxin disulfide + H2O <=> Thioredoxin + UDP (R02018, EC 1.17.4.1). Catalysed by ribonucleoside-diphosphate reductase alpha chain: AXF15_04420.
8) dUDP <=> dUTP. ATP + dUDP <=> ADP + dUTP (R02331, EC 2.7.4.6). Catalysed by nucleoside-diphosphate kinase: AXF15_03720.

[Pyrimidine deoxyribonucleotide biosynthesis, UDP => dTTP (module M00938, partly present)]
1) UDP <=> dUDP. Reaction R02018 (AXF15_04420), as in step 7 of module M00053.
2) dUDP <=> dUTP. Reaction R02331 (AXF15_03720), as in step 8 of module M00053.
3) dUTP => dUMP. dUTP + H2O <=> dUMP + Diphosphate (R02100, EC 3.6.1.23). Catalysed by dUTP diphosphatase: AXF15_05740.
4) dUMP => dTMP. 5,10-Methylenetetrahydrofolate + dUMP + NADPH + H+ <=> Tetrahydrofolate + dTMP + NADP+ (R06613, EC 2.1.1.148). Catalysed by thymidylate synthase (FAD): AXF15_11460.
5) dTMP => dTDP. ATP + dTMP <=> ADP + dTDP (R02094, EC 2.7.4.9). Catalysed by dTMP kinase: AXF15_05185.
6) dTDP <=> dTTP. ATP + dTDP <=> ADP + dTTP (R02093, EC 2.7.4.6). Catalysed by nucleoside-diphosphate kinase: AXF15_03720.

[Adenine ribonucleotide degradation, AMP => Urate (module M00958, partly present)]
1) AMP => IMP. Reaction R00181. No gene is listed for this step.
2) IMP => Inosine. IMP + H2O <=> Inosine + Orthophosphate (R01126, EC 3.1.3.5). Catalysed by 5'/3'-nucleotidase: AXF15_05175; 5'-nucleotidase / UDP-sugar diphosphatase: AXF15_09465.
3) From the substrate of step 1: AMP => Adenosine. AMP + H2O <=> Adenosine + Orthophosphate (R00183, EC 3.1.3.5). Catalysed by 5'/3'-nucleotidase: AXF15_05175; 5'-nucleotidase / UDP-sugar diphosphatase: AXF15_09465.
4) Adenosine => Inosine. Adenosine + H2O <=> Inosine + Ammonia (R01560, EC 3.5.4.4). Catalysed by purine-nucleoside/S-methyl-5'-thioadenosine phosphorylase / adenosine deaminase: AXF15_04480.
5) Inosine <=> Hypoxanthine. Inosine + Orthophosphate <=> Hypoxanthine + alpha-D-Ribose 1-phosphate (R01863, EC 2.4.2.1). Catalysed by purine-nucleoside/S-methyl-5'-thioadenosine phosphorylase / adenosine deaminase: AXF15_04480.
6) Hypoxanthine => Xanthine. Reaction R01768 or R01769. No gene is listed for this step.
7) Xanthine => Urate. Reaction R02103 or R02107. No gene is listed for this step.

[Pyrimidine ribonucleotide biosynthesis, UMP => UDP/UTP,CDP/CTP (module M00052, partly present)]
1) UMP <=> UDP. ATP + UMP <=> ADP + UDP (R00158, EC 2.7.4.22). Catalysed by uridylate kinase: AXF15_11145.
2) UDP <=> UTP. ATP + UDP <=> ADP + UTP (R00156, EC 2.7.4.6). Catalysed by nucleoside-diphosphate kinase: AXF15_03720.
3) UTP => CTP. Reaction R00571 or R00573. No gene is listed for this step.
4) CTP <=> CDP. ATP + CDP <=> ADP + CTP (R00570, EC 2.7.4.6). Catalysed by nucleoside-diphosphate kinase: AXF15_03720.

[Guanine ribonucleotide degradation, GMP => Urate (module M00959, partly present)]
1) GMP => Guanosine. GMP + H2O <=> Guanosine + Orthophosphate (R01227, EC 3.1.3.5). Catalysed by 5'/3'-nucleotidase: AXF15_05175; 5'-nucleotidase / UDP-sugar diphosphatase: AXF15_09465.
2) Guanosine <=> Guanine. Guanosine + Orthophosphate <=> Guanine + alpha-D-Ribose 1-phosphate (R02147, EC 2.4.2.1). Catalysed by purine-nucleoside/S-methyl-5'-thioadenosine phosphorylase / adenosine deaminase: AXF15_04480.
3) Guanine => Xanthine. Reaction R01676. No gene is listed for this step.
4) Xanthine => Urate. Reaction R02103 or R02107. No gene is listed for this step.

[Further reactions]
- Adenine => Hypoxanthine. Adenine + H2O <=> Hypoxanthine + Ammonia (R01244, EC 3.5.4.2). Catalysed by adenine deaminase: AXF15_09225.
- Hypoxanthine => IMP. IMP + Diphosphate <=> Hypoxanthine + 5-Phospho-alpha-D-ribose 1-diphosphate (R01132, EC 2.4.2.8). Catalysed by hypoxanthine phosphoribosyltransferase: AXF15_09330.
- dGMP => Deoxyguanosine. dGMP + H2O <=> Deoxyguanosine + Orthophosphate (R01968, EC 3.1.3.5). Catalysed by 5'/3'-nucleotidase: AXF15_05175; 5'-nucleotidase / UDP-sugar diphosphatase: AXF15_09465.
- Guanine => GMP. GMP + Diphosphate <=> Guanine + 5-Phospho-alpha-D-ribose 1-diphosphate (R01229, EC 2.4.2.22, 2.4.2.8). Catalysed by hypoxanthine phosphoribosyltransferase: AXF15_09330; xanthine phosphoribosyltransferase: AXF15_01465.
- dGMP <=> dGDP. ATP + dGMP <=> ADP + dGDP (R02090, EC 2.7.4.8). Catalysed by guanylate kinase: AXF15_13065.
- Uracil => UMP. UMP + Diphosphate <=> Uracil + 5-Phospho-alpha-D-ribose 1-diphosphate (R00966, EC 2.4.2.9). Catalysed by uracil phosphoribosyltransferase: upp (AXF15_00510); pyrimidine operon attenuation protein / uracil phosphoribosyltransferase: AXF15_09420.
- UMP => Uridine. UMP + H2O <=> Uridine + Orthophosphate (R00963, EC 3.1.3.5). Catalysed by 5'/3'-nucleotidase: AXF15_05175; 5'-nucleotidase / UDP-sugar diphosphatase: AXF15_09465.
- CMP => Cytidine. CMP + H2O <=> Cytidine + Orthophosphate (R00511, EC 3.1.3.5). Catalysed by 5'/3'-nucleotidase: AXF15_05175; 5'-nucleotidase / UDP-sugar diphosphatase: AXF15_09465.
- CMP <=> CDP. ATP + CMP <=> ADP + CDP (R00512, EC 2.7.4.25). Catalysed by CMP/dCMP kinase: AXF15_12975.
- dCMP => dUMP. dCMP + H2O <=> dUMP + Ammonia (R01663, EC 3.5.4.12). Catalysed by dCMP deaminase: AXF15_06370.
- dUMP => dUDP. ATP + dUMP <=> ADP + dUDP (R02098, EC 2.7.4.9). Catalysed by dTMP kinase: AXF15_05185.
- dUMP => Deoxyuridine. dUMP + H2O <=> Deoxyuridine + Orthophosphate (R02102, EC 3.1.3.5). Catalysed by 5'/3'-nucleotidase: AXF15_05175; 5'-nucleotidase / UDP-sugar diphosphatase: AXF15_09465.
- dCMP => Deoxycytidine. dCMP + H2O <=> Deoxycytidine + Orthophosphate (R01664, EC 3.1.3.5). Catalysed by 5'/3'-nucleotidase: AXF15_05175; 5'-nucleotidase / UDP-sugar diphosphatase: AXF15_09465.
- dCMP <=> dCDP. ATP + dCMP <=> ADP + dCDP (R01665, EC 2.7.4.25). Catalysed by CMP/dCMP kinase: AXF15_12975.
- dCTP => dUTP. dCTP + H2O <=> dUTP + Ammonia (R02325, EC 3.5.4.13). Catalysed by dCTP deaminase: AXF15_03020.
- dTMP => Thymidine. dTMP + H2O <=> Thymidine + Orthophosphate (R01569, EC 3.1.3.5). Catalysed by 5'/3'-nucleotidase: AXF15_05175; 5'-nucleotidase / UDP-sugar diphosphatase: AXF15_09465.
- dTTP => dTMP. dTTP + H2O <=> dTMP + Diphosphate (R11323, EC 3.6.1.9, 3.6.1.-). Catalysed by nucleoside triphosphate diphosphatase: AXF15_12985; nucleoside triphosphate pyrophosphatase: AXF15_07200.
- Adenosine <=> Adenine. Adenosine + Orthophosphate <=> Adenine + alpha-D-Ribose 1-phosphate (R01561, EC 2.4.2.1). Catalysed by purine-nucleoside/S-methyl-5'-thioadenosine phosphorylase / adenosine deaminase: AXF15_04480.
- Xanthine => Xanthosine 5'-phosphate. Xanthosine 5'-phosphate + Diphosphate <=> Xanthine + 5-Phospho-alpha-D-ribose 1-diphosphate (R02142, EC 2.4.2.22, 2.4.2.8). Catalysed by hypoxanthine phosphoribosyltransferase: AXF15_09330; xanthine phosphoribosyltransferase: AXF15_01465.
- Xanthosine 5'-phosphate => Xanthosine. Xanthosine 5'-phosphate + H2O <=> Xanthosine + Orthophosphate (R02719, EC 3.1.3.5). Catalysed by 5'/3'-nucleotidase: AXF15_05175; 5'-nucleotidase / UDP-sugar diphosphatase: AXF15_09465.
- ATP => AMP. ATP + H2O <=> AMP + Diphosphate (R00087, EC 3.6.1.9). Catalysed by nucleoside triphosphate diphosphatase: AXF15_12985.
- ATP => dATP. ATP + Formate <=> dATP + CO2 + H2O (R11634, EC 1.1.98.6). Catalysed by ribonucleoside-triphosphate reductase (formate): AXF15_06320.
- GTP => GMP. GTP + H2O <=> GMP + Diphosphate (R00426, EC 3.6.1.9). Catalysed by nucleoside triphosphate diphosphatase: AXF15_12985.
- GTP => dGTP. GTP + Formate <=> dGTP + CO2 + H2O (R11633, EC 1.1.98.6). Catalysed by ribonucleoside-triphosphate reductase (formate): AXF15_06320.
- UTP => UMP. UTP + H2O <=> UMP + Diphosphate (R00662, EC 3.6.1.9, 3.6.1.-). Catalysed by nucleoside triphosphate diphosphatase: AXF15_12985; nucleoside triphosphate pyrophosphatase: AXF15_07200.
- UTP => dUTP. UTP + Formate <=> dUTP + CO2 + H2O (R11635, EC 1.1.98.6). Catalysed by ribonucleoside-triphosphate reductase (formate): AXF15_06320.
- CTP => CMP. CTP + H2O <=> CMP + Diphosphate (R00515, EC 3.6.1.9, 3.6.1.-). Catalysed by nucleoside triphosphate diphosphatase: AXF15_12985; nucleoside triphosphate pyrophosphatase: AXF15_07200.
- CTP => dCTP. CTP + Formate <=> dCTP + CO2 + H2O (R11636, EC 1.1.98.6). Catalysed by ribonucleoside-triphosphate reductase (formate): AXF15_06320.
- XTP => Xanthosine 5'-phosphate. XTP + H2O <=> Xanthosine 5'-phosphate + Diphosphate (R02720, EC 3.6.1.66). Catalysed by XTP/dITP diphosphohydrolase: AXF15_04825.
- dIDP <=> dITP. ATP + dIDP <=> ADP + dITP (R03530, EC 2.7.4.6). Catalysed by nucleoside-diphosphate kinase: AXF15_03720.
- dITP => 2'-Deoxyinosine 5'-phosphate. dITP + H2O <=> 2'-Deoxyinosine 5'-phosphate + Diphosphate (R03531, EC 3.6.1.66). Catalysed by XTP/dITP diphosphohydrolase: AXF15_04825.
- 2'-Deoxyinosine 5'-phosphate => Deoxyinosine. 2'-Deoxyinosine 5'-phosphate + H2O <=> Deoxyinosine + Orthophosphate (R12958, EC 3.1.3.5). Catalysed by 5'/3'-nucleotidase: AXF15_05175; 5'-nucleotidase / UDP-sugar diphosphatase: AXF15_09465.
- XTP => XDP. XTP + H2O <=> XDP + Orthophosphate (R12589, EC 3.6.1.73). Catalysed by inosine/xanthosine triphosphatase: AXF15_09695.
- ITP => IDP. ITP + H2O <=> IDP + Orthophosphate (R00719, EC 3.6.1.73). Catalysed by inosine/xanthosine triphosphatase: AXF15_09695.
- IDP <=> ITP. ATP + IDP <=> ADP + ITP (R00722, EC 2.7.4.6). Catalysed by nucleoside-diphosphate kinase: AXF15_03720.
- dAMP <=> dADP. ATP + dAMP <=> ADP + dADP (R01547, EC 2.7.4.3). Catalysed by adenylate kinase: AXF15_09650.
- dAMP => Deoxyadenosine. dAMP + H2O <=> Deoxyadenosine + Orthophosphate (R02088, EC 3.1.3.5). Catalysed by 5'/3'-nucleotidase: AXF15_05175; 5'-nucleotidase / UDP-sugar diphosphatase: AXF15_09465.

[Modules complete in this genome]
- Adenine ribonucleotide biosynthesis, IMP => ADP,ATP (M00049)
- Guanine ribonucleotide biosynthesis, IMP => GDP,GTP (M00050)
